Histidine metabolism in Bacillus cereus (strain 03BB102)
Subsystem of Path2Models BMID000000140681, a genome-scale metabolic model of Bacillus cereus (strain 03BB102). It holds 20 reactions and 42 genes.
The model assigns no subsystems; reactions are grouped by the KEGG pathway of their KEGG reaction, so a group may be only a fragment of its pathway. Arrows are two-way because the pipeline did not curate directions.

1. 4-imidazolone-5-propanoate amidohydrolase, EC 3.5.2.7
   H(+) + H2O + 4-Imidazolone-5-propanoate <=> H(+) + N-formimidoyl-L-glutamate(1-)  (intracellular)
   Genes: BCA_3744 or MetaCyc_GH22_3694_MONOMER

2. N-Formimino-L-glutamate formiminohydrolase, EC 3.5.3.8
   H2O + N-formimidoyl-L-glutamate(1-) <=> formamide + L-glutamate  (intracellular)
   Genes: BCA_3743 or MetaCyc_GH22_3693_MONOMER

3. 5-Amino-2-oxopentanoate:2-oxoglutarate aminotransferase, EC 2.6.1.9
   3-(imidazol-4-yl)-2-oxopropyl phosphate(2-) + L-glutamate <=> L-histidinol phosphate(1-) + 2-oxoglutarate  (intracellular)
   Genes: BCA_1577 or BCA_3027 or MetaCyc_GH22_1539_MONOMER or MetaCyc_GH22_2981_MONOMER

4. R00270
   H(+) + H2O + 4-oxoglutaramate <=> H(+) + NH4(+) + 2-oxoglutarate  (intracellular)

5. L-histidine ammonia-lyase (urocanate-forming), EC 4.3.1.3
   NH4(+) + trans-urocanate <=> L-histidine zwitterion  (intracellular)
   Genes: BCA_3746 or MetaCyc_GH22_3696_MONOMER

6. L-histidinal:NAD+ oxidoreductase, EC 1.1.1.23
   H2O + L-histidinal + NAD(+) <=> 2 H(+) + NADH(2-) + L-histidine zwitterion  (intracellular)
   Genes: BCA_1461 or MetaCyc_GH22_1427_MONOMER

7. S-adenosyl-L-methionine:L-histidine N-methyltransferase, EC 2.1.1.-
   H(+) + S-adenosyl-L-homocysteine + N(pros)-methyl-L-histidine <=> L-histidine zwitterion + S-adenosyl-L-methionine  (intracellular)
   Genes: BCA_2024

8. Imidazole acetaldehyde:NAD+ oxidoreductase, EC 1.2.1.3
   2 H(+) + NADH(2-) + imidazole-4-acetate <=> imidazole-4-acetaldehyde + H2O + NAD(+)  (intracellular)
   Genes: BCA_1336 or BCA_2912 or BCA_3648 or MetaCyc_GH22_1304_MONOMER or MetaCyc_GH22_2866_MONOMER or MetaCyc_GH22_3598_MONOMER

9. L-Histidinol:NAD+ oxidoreductase, EC 1.1.1.23
   H(+) + NADH(2-) + L-histidinal <=> L-histidinol(1+) + NAD(+)  (intracellular)
   Genes: BCA_1461 or MetaCyc_GH22_1427_MONOMER

10. L-Histidinol-phosphate phosphohydrolase, EC 3.1.3.15
   L-histidinol(1+) + phosphate <=> L-histidinol phosphate(1-) + H2O  (intracellular)
   Genes: BCA_1468 or MetaCyc_GH22_1434_MONOMER

11. N-Methylhistamine:oxygen oxidoreductase (deaminating) (copper-containing), EC 1.4.3.4
   H2O + N(tele)-methylhistaminium + dioxygen <=> NH4(+) + hydrogen peroxide + 1-methylimidazole-4-acetaldehyde  (intracellular)
   Genes: BCA_1990 or BCA_2099

12. R04558, EC 2.4.2.-, 4.1.3.-
   H(+) + D-erythro-1-(imidazol-4-yl)glycerol 3-phosphate(2-) + 5-amino-1-(5-phospho-D-ribosyl)imidazole-4-carboxamide(2-) + L-glutamate <=> 5-[(5-phospho-1-deoxy-D-ribulos-1-ylimino)methylamino]-1-(5-phospho-D-ribosyl)imidazole-4-carboxamide + L-glutamine zwitterion  (intracellular)
   Genes: BCA_1465 or BCA_1463 or MetaCyc_GH22_1429_MONOMER or MetaCyc_GH22_1431_MONOMER

13. N-(5'-Phospho-D-ribosylformimino)-5-amino-1- (5''-phospho-D-ribosyl)-4-imidazolecarboxamide ketol-isomerase, EC 5.3.1.16
   1-(5-phospho-D-ribosyl)-5-[(5-phospho-D-ribosylamino)methylideneamino]imidazole-4-carboxamide(4-) <=> 5-[(5-phospho-1-deoxy-D-ribulos-1-ylimino)methylamino]-1-(5-phospho-D-ribosyl)imidazole-4-carboxamide  (intracellular)
   Genes: BCA_1464 or MetaCyc_GH22_1430_MONOMER

14. 5-Formiminotetrahydrofolate:L-glutamate N-formiminotransferase, EC 2.1.2.5, 4.3.1.4
   L-glutamate + 5-formimidoyltetrahydrofolate(2-) <=> N-formimidoyl-L-glutamate(1-) + (6S)-5,6,7,8-tetrahydrofolate  (intracellular)
   Genes: BCA_3743

15. 4,5-Dihydro-4-oxo-5-imidazolepropanoate hydro-lyase, EC 4.2.1.49
   H(+) + 4-Imidazolone-5-propanoate <=> H(+) + H2O + trans-urocanate  (intracellular)
   Genes: BCA_3745 or MetaCyc_GH22_3695_MONOMER

16. 1-(5-phospho-D-ribosyl)-ATP:diphosphate phospho-alpha-D-ribosyl-transferase, EC 2.4.2.17
   ATP + 5-phosphoribosyl diphosphate <=> diphosphate(3-) + 1-(5-phospho-D-ribosyl)-ATP  (intracellular)
   Genes: BCA_1459 or BCA_1460 or MetaCyc_GH22_1425_MONOMER or MetaCyc_GH22_1426_MONOMER

17. Phosphoribosyl-ATP pyrophosphohydrolase, EC 3.6.1.31
   H(+) + diphosphate(3-) + 1-(5-phosphoribosyl)-5'-AMP <=> 1-(5-phospho-D-ribosyl)-ATP + H2O  (intracellular)
   Genes: BCA_1467 or MetaCyc_GH22_914_MONOMER or MetaCyc_GH22_1433_MONOMER

18. D-erythro-1-(Imidazol-4-yl)glycerol 3-phosphate hydro-lyase, EC 4.2.1.19
   3-(imidazol-4-yl)-2-oxopropyl phosphate(2-) + H2O <=> D-erythro-1-(imidazol-4-yl)glycerol 3-phosphate(2-)  (intracellular)
   Genes: BCA_1462 or MetaCyc_GH22_1428_MONOMER

19. 1-(5-phospho-D-ribosyl)-AMP 1,6-hydrolase, EC 3.5.4.19
   1-(5-phospho-D-ribosyl)-5-[(5-phospho-D-ribosylamino)methylideneamino]imidazole-4-carboxamide(4-) <=> 1-(5-phosphoribosyl)-5'-AMP + H2O  (intracellular)
   Genes: BCA_1466 or MetaCyc_GH22_1432_MONOMER

20. R04282
   H(+) + H2O + 4-Imidazolone-5-propanoate <=> H(+) + formyl-isoglutamine  (intracellular)

Genes: BCA_3743, MetaCyc_GH22_3693_MONOMER, BCA_3744, MetaCyc_GH22_3694_MONOMER, BCA_3745, MetaCyc_GH22_3695_MONOMER, BCA_3746, MetaCyc_GH22_3696_MONOMER, BCA_1336, BCA_2912, BCA_3648, MetaCyc_GH22_1304_MONOMER, MetaCyc_GH22_2866_MONOMER, MetaCyc_GH22_3598_MONOMER, BCA_1990, BCA_2099, BCA_1459, BCA_1460, MetaCyc_GH22_1425_MONOMER, MetaCyc_GH22_1426_MONOMER, BCA_1461, MetaCyc_GH22_1427_MONOMER, BCA_1468, MetaCyc_GH22_1434_MONOMER, BCA_1577, BCA_3027, MetaCyc_GH22_1539_MONOMER, MetaCyc_GH22_2981_MONOMER, BCA_1462, MetaCyc_GH22_1428_MONOMER, BCA_1464, MetaCyc_GH22_1430_MONOMER, BCA_1466, MetaCyc_GH22_1432_MONOMER, BCA_1467, MetaCyc_GH22_914_MONOMER, MetaCyc_GH22_1433_MONOMER, BCA_1465, BCA_1463, MetaCyc_GH22_1429_MONOMER, MetaCyc_GH22_1431_MONOMER, BCA_2024